One subsystem of EMBL GEMs Streptococcus mutans UA159, a genome-scale metabolic model of Streptococcus mutans UA159: 7 reactions and 8 genes.
The model file names no subsystems; reactions are grouped by the subsystem or pathway that their identifiers have in BiGG, VMH, KEGG or MetaCyc, so a group may be only a fragment of its pathway.

reaction | equation | compartment | EC | gene rule | PMID
Oxoglutarate dehydrogenase (dihydrolipoamide S-succinyltransferase) | Coenzyme A + S Succinyldihydrolipoamide => Succinyl-CoA + Dihydrolipoamide | cytosol | 2.3.1.61 | NP_720602.1 | -
Malate dehydrogenase | L-Malate + Nicotinamide adenine dinucleotide <=> H+ + Nicotinamide adenine dinucleotide - reduced + Oxaloacetate | cytosol | 1.1.1.37 | NP_722087.1 | -
Citrate synthase | Acetyl-CoA + H2O + Oxaloacetate => Citrate + Coenzyme A + H+ | cytosol | 2.3.3.3 | NP_721099.1 | -
Aconitase | Citrate <=> Isocitrate | cytosol | 4.2.1.3 | NP_721098.1 | -
Isocitrate dehydrogenase (NADP) | Isocitrate + Nicotinamide adenine dinucleotide phosphate <=> 2-Oxoglutarate + CO2 + Nicotinamide adenine dinucleotide phosphate - reduced | cytosol | 1.1.1.42 | NP_721100.1 | -
Citrate lyase | Citrate => Acetate + Oxaloacetate | cytosol | 4.1.3.6 | NP_721413.1 and NP_721414.1 and NP_721415.1 | -
Succinate dehydrogenase | Flavin adenine dinucleotide reduced + Fumarate => Flavin adenine dinucleotide oxidized + Succinate | cytosol | 1.3.5.1 | - | -

Genes: NP_721098.1, NP_720602.1, NP_721413.1, NP_721414.1, NP_721415.1, NP_721099.1, NP_721100.1, NP_722087.1

Subsystem: Citric Acid Cycle